AGORA2 Helicobacter pylori Hp H 5b: Fatty acid oxidation
Organism: Helicobacter pylori Hp H 5b
9 reactions and 7 genes.
Reactions are grouped by the subsystem they have in other AGORA2 strains.

1. acetyl-CoA C-acyltransferase (butanoyl-CoA) (r) (ACACT2r), EC 2.3.1.16
   Acetyl-CoA + Butanoyl-CoA <=> 3-Oxohexanoyl-CoA + CoA  (cytoplasm)
   Genes: AYS03_RS04535 or AYS03_RS04535 or WP_001006829.1
   MetaNetX MNXR343

2. acetyl-CoA C-acyltransferase (hexanoyl-CoA) (r) (ACACT3r), EC 2.3.1.16
   Acetyl-CoA + Hexanoyl-CoA (n-C6:0CoA) <=> 3-Oxooctanoyl-CoA + CoA  (cytoplasm)
   Genes: AYS03_RS04535
   MetaNetX MNXR344

3. acetyl-CoA C-acyltransferase (octanoyl-CoA) (r) (ACACT4r), EC 2.3.1.16
   Acetyl-CoA + Octanoyl-CoA (n-C8:0CoA) <=> 3-Oxodecanoyl-CoA + CoA  (cytoplasm)
   Genes: AYS03_RS04535
   MetaNetX MNXR345

4. acetyl-CoA C-acyltransferase (decanoyl-CoA) (r) (ACACT5r), EC 2.3.1.16
   Acetyl-CoA + Decanoyl-CoA (n-C10:0CoA) <=> 3-Oxododecanoyl-CoA + CoA  (cytoplasm)
   Genes: AYS03_RS04535
   MetaNetX MNXR346

5. acetyl-CoA C-acyltransferase (dodecanoyl-CoA) (r) (ACACT6r), EC 2.3.1.16
   Acetyl-CoA + Dodecanoyl-CoA (n-C12:0CoA) <=> 3-Oxotetradecanoyl-CoA + CoA  (cytoplasm)
   Genes: AYS03_RS04535
   MetaNetX MNXR347

6. acetyl-CoA C-acyltransferase (tetradecanoyl-CoA) (r) (ACACT7r), EC 2.3.1.16
   Acetyl-CoA + Tetradecanoyl-CoA (n-C14:0CoA) <=> 3-oxopalmitoyl-CoA(4-) + CoA  (cytoplasm)
   Genes: AYS03_RS04535
   MetaNetX MNXR348

7. O-Acylcarnitine acylhydrolase (ACAH)
   H2O + O-Acylcarnitine <=> R total + L-Carnitine + H+  (cytoplasm)
   Genes: WP_000542146.1

8. Acetyl Coenzyme A Acp Transacylase (ACOATA), EC 2.3.1.38
   acyl carrier protein + Acetyl-CoA <=> Acetyl-ACP + CoA  (cytoplasm)
   Genes: AYS03_RS03005 and AYS03_RS01355
   MetaNetX MNXR35617

9. Palmitoyl-CoA:retinol O-acyltransferase (PCOAAT)
   O2 + Palmitoyl-CoA (n-C16:0CoA) + All-trans-Retinol => Retinyl Palmitate + CoA + H2O  (cytoplasm)
   Genes: AYS03_RS05585 or WP_001191506.1

Genes: AYS03_RS04535, WP_001006829.1, WP_000542146.1, AYS03_RS03005, AYS03_RS01355, AYS03_RS05585, WP_001191506.1